filtered-Reactions.tbl (DriesClose/Validation-PaRMMoSaHN): methylglyoxal degradation VI
Organism: an organism or community that the file does not name
5 reactions and 6 genes.

reaction | equation | compartment | EC | gene rule | PMID
rxn00146_c0: (R)-Lactate:ferricytochrome-c 2-oxidoreductase | 2 Cytochrome c3+ + D-Lactate -> Pyruvate + 2 H+ + 2 Cytochrome c2+ | cytosol | 1.1.2.4 | NOEMGP_05255 | -
rxn01305_c0: 1,2-Ethanediol:NAD+ oxidoreductase | NAD + 1,2-Ethanediol <-> H+ + NADH + Glycolaldehyde | cytosol | 1.1.1.77 | NOEMGP_11310 or NOEMGP_12045 or NOEMGP_12995 or NOEMGP_14250 or NOEMGP_14885 | -
rxn01615_c0: Propane-1,2-diol:NAD+ oxidoreductase | NAD + 1,2-Propanediol <-> H+ + NADH + L-Lactaldehyde | cytosol | 1.1.1.77 | NOEMGP_11310 or NOEMGP_12045 or NOEMGP_12995 or NOEMGP_14250 or NOEMGP_14885 | -
rxn15317_c0: (S)-Propane-1,2-diol:NAD+ oxidoreductase | NAD + (2S)-propane-1,2-diol <-> H+ + NADH + L-Lactaldehyde | cytosol | 1.1.1.77 | NOEMGP_11310 or NOEMGP_12045 or NOEMGP_12995 or NOEMGP_14250 or NOEMGP_14885 | -
rxn02209_c0: (R)-Propane-1,2-diol:NAD+ oxidoreductase | NAD + (R)-1,2-Propanediol <-> H+ + NADH + D-Lactaldehyde | cytosol | 1.1.1.77 | NOEMGP_11310 or NOEMGP_12045 or NOEMGP_12995 or NOEMGP_14250 or NOEMGP_14885 | -